Purine metabolism in an organism or community that the file does not name
Subsystem of SRR9220540.asm1 (Gibbons-Lab/2021_microbiome_course_data), a genome-scale metabolic model of an organism or community that the file does not name. It holds 11 reactions and 12 genes.
The model file names no subsystems; reactions are grouped by the subsystem or pathway that their identifiers have in BiGG, VMH, KEGG or MetaCyc, so a group may be only a fragment of its pathway.

1. DGTP:pyruvate 2-O-phosphotransferase, cytosol (AGPOP), EC 2.7.1.40
   DGDP + H+ + Phosphoenolpyruvate => DGTP + Pyruvate  (cytosol)
   Genes: k141_1240_3 or k141_1545_27 or k141_1593_22

2. Allantoin transport in via proton symport (ALLTNt2r)
   Allantoin [extracellular space] + H+ [extracellular space] => Allantoin [cytosol] + H+ [cytosol]
   Genes: k141_826_4

3. ANTDR
   ATP + Reduced FMN => DATP + FMN C17H19N4O9P + H2O  (cytosol)
   Genes: k141_1950_14

4. Deoxyguanosine kinase (DGNSK), EC 2.7.1.113, 2.7.1.145, 2.7.1.74
   ATP + Deoxyguanosine => ADP + DGMP + H+  (cytosol)
   Genes: k141_117_9 or k141_2276_18

5. GDPDPKE
   ATP + GTP + 6 H+ => AMP + PppGpp  (cytosol)
   Genes: k141_2276_16

6. GDTPR
   H2O + PppGpp => 8 H+ + Phosphate + Guanosine 3',5'-bis(diphosphate)  (cytosol)
   Genes: k141_1134_44

7. PPGPPDPE
   H2O + PppGpp => GTP + 7 H+ + Diphosphate  (cytosol)
   Genes: k141_2276_16

8. Ribosylpyrimidine nucleosidase (GNNUC), EC 3.2.2.1, 3.2.2.8
   Guanosine + H2O => Guanine + D-Ribose  (cytosol)
   Genes: k141_1561_29 or k141_1691_16

9. Nucleoside diphosphate kinase  ATPIDP (NDPK9), EC 2.7.4.6
   ATP + IDP <=> ADP + ITP  (cytosol)
   Genes: k141_1134_64

10. RNTR2_2
   Reduced FMN + GTP => DGTP + FMN C17H19N4O9P + H2O  (cytosol)
   Genes: k141_1950_14

11. DATP:pyruvate O2-phosphotransferase Purine metabolism EC:2.7.1.40 (r0280)
   DADP + H+ + Phosphoenolpyruvate => DATP + Pyruvate  (cytosol)
   Genes: k141_1240_3 or k141_1593_22

Genes: k141_1240_3, k141_1545_27, k141_1593_22, k141_826_4, k141_1950_14, k141_117_9, k141_2276_18, k141_2276_16, k141_1134_44, k141_1561_29, k141_1691_16, k141_1134_64